Path2Models BMID000000141137: Bisphenol degradation
Organism: Thermodesulfovibrio yellowstonii (strain ATCC 51303 / DSM 11347 / YP87)
1 reaction and 1 gene.
The model assigns no subsystems; reactions are grouped by the KEGG pathway of their KEGG reaction, so a group may be only a fragment of its pathway. Arrows are two-way because the pipeline did not curate directions.

- H(+) + NADH(2-) + 4'-hydroxyacetophenone <-> 4-(1-hydroxyethyl)phenol + NAD(+) in the intracellular. R06891 (EC 1.1.1.-), encoded by THEYE_RS09795 [THEYE_A1984].